Fatty acid biosynthesis in Salinivirga cyanobacteriivorans
Subsystem of KBase model GCF_001443605.1, a genome-scale metabolic model of Salinivirga cyanobacteriivorans. It holds 29 reactions and 19 genes.
The model file names no subsystems; reactions are grouped by the subsystem or pathway that their identifiers have in BiGG, VMH, KEGG or MetaCyc, so a group may be only a fragment of its pathway.

reaction | equation | compartment | EC | gene rule | PMID
rxn06672_c0: biotin-carboxyl-carrier-protein:carbon-dioxide ligase (ADP-forming) | ATP + H2CO3 + Holo-[carboxylase] <-> ADP + Phosphate + H+ + Carboxybiotin-carboxyl-carrier protein | cytosol | 6.3.4.14 | L21SP5_RS06790 and L21SP5_RS18435 and L21SP5_RS04270 | -
rxn05324_c0: Dodecanoyl-[acyl-carrier protein]:malonyl-CoA C-acyltransferase(decarboxylating, oxoacyl- and enoyl-reducing) | NADH + 2 H+ + (2E)-Dodecenoyl-[acp] -> NAD + Dodecanoyl-ACP | cytosol | 1.3.1.9, 2.3.1.86 | L21SP5_RS15240 | -
rxn05345_c0: dodecanoyl-[acyl-carrier-protein]:malonyl-[acyl-carrier-protein] C-acyltransferase (decarboxylating) | Dodecanoyl-ACP + Malonyl-acyl-carrierprotein- -> CO2 + 3-oxotetradecanoyl-acp + ACP | cytosol | 2.3.1.179, 2.3.1.180, 2.3.1.41 | L21SP5_RS16840 and L21SP5_RS10050 and L21SP5_RS11835 and L21SP5_RS07445 | -
rxn05342_c0: (3R)-3-Hydroxytetradecanoyl-[acyl-carrier-protein]:NADP+ oxidoreductase | NADP + HMA <-> NADPH + 3-oxotetradecanoyl-acp | cytosol | 1.1.1.100, 2.3.1.85, 2.3.1.86 | L21SP5_RS16835 and L21SP5_RS15420 and L21SP5_RS07535 and L21SP5_RS00015 and L21SP5_RS13940 | -
rxn05458_c0: [Acyl-carrier-protein] acetyltransferase | CoA + H+ + hexadecanoyl-acp <-> Palmitoyl-CoA + ACP | cytosol | - | L21SP5_RS15415 | -
rxn05465_c0: Malonyl-CoA:[acyl-carrier-protein] S-malonyltransferase | H+ + Malonyl-CoA + ACP <-> CoA + Malonyl-acyl-carrierprotein- | cytosol | 2.3.1.39, 2.3.1.85, 2.3.1.86 | L21SP5_RS15415 | -
rxn05346_c0: butyryl-[acyl-carrier protein]:malonyl-[acyl-carrier-protein] C-acyltransferase (decarboxylating) | Butyryl-ACP + Malonyl-acyl-carrierprotein- -> CO2 + 3-Oxohexanoyl-[acp] + ACP | cytosol | 2.3.1.179, 2.3.1.180, 2.3.1.41 | L21SP5_RS16840 and L21SP5_RS11835 and L21SP5_RS10050 and L21SP5_RS07445 | -
rxn05337_c0: (3R)-3-Hydroxyhexanoyl-[acyl-carrier-protein]:NADP+ oxidoreductase | NADP + D-3-Hydroxyhexanoyl-[acp] <-> NADPH + 3-Oxohexanoyl-[acp] | cytosol | 1.1.1.100, 2.3.1.85, 2.3.1.86 | L21SP5_RS16835 and L21SP5_RS15420 and L21SP5_RS07535 and L21SP5_RS00015 and L21SP5_RS13940 | -
rxn05349_c0: acetyl-CoA:[acyl-carrier-protein] S-acetyltransferase | Acetyl-CoA + ACP <-> CoA + Acetyl-ACP | cytosol | 2.3.1.179, 2.3.1.180, 2.3.1.38 | L21SP5_RS16840 and L21SP5_RS11835 and L21SP5_RS10050 and L21SP5_RS07445 | -
rxn05347_c0: Acyl-[acyl-carrier-protein]:malonyl-[acyl-carrier-protein] C-acyltransferase (decarboxylating) | Malonyl-acyl-carrierprotein- + Acetyl-ACP -> CO2 + Acetoacetyl-ACP + ACP | cytosol | 2.3.1.179, 2.3.1.180, 2.3.1.41 | L21SP5_RS16840 and L21SP5_RS10050 and L21SP5_RS11835 and L21SP5_RS07445 | -
rxn05339_c0: (3R)-3-Hydroxybutanoyl-[acyl-carrier protein]:NADP+ oxidoreductase | NADP + (R)-3-Hydroxybutanoyl-[acyl-carrier protein] <-> NADPH + Acetoacetyl-ACP | cytosol | 1.1.1.100, 2.3.1.85, 2.3.1.86 | L21SP5_RS16835 and L21SP5_RS15420 and L21SP5_RS07535 and L21SP5_RS00015 and L21SP5_RS13940 | -
rxn09436_c0: fatty-acyl-ACP synthase (n-C14:0ACP), mitochondrial | H2O + 2 NADP + CO2 + Myristoyl-ACP + ACP -> 2 NADPH + 2 H+ + Dodecanoyl-ACP + Malonyl-acyl-carrierprotein- | cytosol | - | - | -
rxn05350_c0: hexanoyl-[acyl-carrier protein]:malonyl-[acyl-carrier-protein] C-acyltransferase (decarboxylating) | H+ + Hexanoyl-ACP + Malonyl-acyl-carrierprotein- -> CO2 + 3-oxooctanoyl-acp + ACP | cytosol | 2.3.1.179, 2.3.1.180, 2.3.1.41 | L21SP5_RS16840 and L21SP5_RS10050 and L21SP5_RS11835 and L21SP5_RS07445 | -
rxn05341_c0: (3R)-3-Hydroxyoctanoyl-[acyl-carrier-protein]:NADP+ oxidoreductase | NADP + (R)-3-Hydroxyoctanoyl-[acyl-carrier protein] <-> NADPH + H+ + 3-oxooctanoyl-acp | cytosol | 1.1.1.100, 2.3.1.85, 2.3.1.86 | L21SP5_RS16835 and L21SP5_RS15420 and L21SP5_RS07535 and L21SP5_RS00015 and L21SP5_RS13940 | -
rxn05348_c0: Decanoyl-[acyl-carrier protein]:malonyl-[acyl-carrier-protein] C-acyltransferase (decarboxylating) | Decanoyl-ACP + Malonyl-acyl-carrierprotein- -> CO2 + 3-oxododecanoyl-acp + ACP | cytosol | 2.3.1.179, 2.3.1.180, 2.3.1.41 | L21SP5_RS16840 and L21SP5_RS10050 and L21SP5_RS11835 and L21SP5_RS07445 | -
rxn05340_c0: (3R)-3-Hydroxydodecanoyl-[acyl-carrier-protein]:NADP+ oxidoreductase | NADP + D-3-Hydroxydodecanoyl-[acp] <-> NADPH + 3-oxododecanoyl-acp | cytosol | 1.1.1.100, 2.3.1.85, 2.3.1.86 | L21SP5_RS16835 and L21SP5_RS15420 and L21SP5_RS07535 and L21SP5_RS00015 and L21SP5_RS13940 | -
rxn05344_c0: Tetradecanoyl-[acyl-carrier protein]:malonyl-[acyl-carrier-protein] C-acyltransferase (decarboxylating) | Myristoyl-ACP + Malonyl-acyl-carrierprotein- -> CO2 + 3-oxohexadecanoyl-acp + ACP | cytosol | 2.3.1.179, 2.3.1.180, 2.3.1.41 | L21SP5_RS11835 and L21SP5_RS10050 and L21SP5_RS07445 and L21SP5_RS16840 | -
rxn05336_c0: (3R)-3-Hydroxypalmitoyl-[acyl-carrier-protein]:NADP+ oxidoreductase | NADP + R-3-hydroxypalmitoyl-acyl-carrierprotein- <-> NADPH + 3-oxohexadecanoyl-acp | cytosol | 1.1.1.100, 2.3.1.85, 2.3.1.86 | L21SP5_RS16835 and L21SP5_RS15420 and L21SP5_RS07535 and L21SP5_RS00015 and L21SP5_RS13940 | -
rxn05343_c0: Octanoyl-[acyl-carrier protein]:malonyl-[acyl-carrier-protein] C-acyltransferase (decarboxylating) | Octanoyl-ACP + Malonyl-acyl-carrierprotein- -> CO2 + 3-oxodecanoyl-acp + ACP | cytosol | 2.3.1.179, 2.3.1.180, 2.3.1.41 | L21SP5_RS11835 and L21SP5_RS10050 and L21SP5_RS07445 and L21SP5_RS16840 | -
rxn05338_c0: (3R)-3-Hydroxydecanoyl-[acyl-carrier-protein]:NADP+ oxidoreductase | NADP + (R)-3-Hydroxydecanoyl-[acyl-carrier protein] <-> NADPH + H+ + 3-oxodecanoyl-acp | cytosol | 1.1.1.100, 2.3.1.85, 2.3.1.86 | L21SP5_RS16835 and L21SP5_RS15420 and L21SP5_RS07535 and L21SP5_RS00015 and L21SP5_RS13940 | -
rxn05327_c0: Decanoyl-[acyl-carrier protein]:malonyl-CoA C-acyltransferase(decarboxylating, oxoacyl- and enoyl-reducing) | NADH + 2 H+ + (2E)-Decenoyl-[acp] -> NAD + Decanoyl-ACP | cytosol | 1.3.1.9, 2.3.1.86 | L21SP5_RS15240 | -
rxn05322_c0: Butyryl-[acyl-carrier protein]:malonyl-CoA C-acyltransferase(decarboxylating, oxoacyl- and enoyl-reducing) | NADH + 2 H+ + But-2-enoyl-[acyl-carrier protein] -> NAD + Butyryl-ACP | cytosol | 1.3.1.9, 2.3.1.86 | L21SP5_RS15240 | -
rxn07579_c0: rxn07579 | NADH + H+ + (2E)-Octadecenoyl-[acp] <-> NAD + Stearoyl-[acyl-carrier protein] | cytosol | 1.3.1.-, 1.3.1.9 | L21SP5_RS15240 | -
rxn09450_c0: fatty-acid--CoA ligase (hexadecenoate), peroxisomal | ATP + CoA + hexadecenoate -> PPi + AMP + Hexadecenoyl-CoA | cytosol | - | L21SP5_RS03650 and L21SP5_RS04090 and L21SP5_RS17455 and L21SP5_RS16850 and L21SP5_RS18320 | -
rxn05325_c0: Octanoyl-[acyl-carrier protein]:malonyl-CoA C-acyltransferase(decarboxylating, oxoacyl- and enoyl-reducing) | NADH + H+ + (2E)-Octenoyl-[acp] -> NAD + Octanoyl-ACP | cytosol | 1.3.1.9, 2.3.1.86 | L21SP5_RS15240 | -
rxn00947_c0: Palmitate:CoA ligase (AMP-forming) | ATP + CoA + Palmitate -> PPi + AMP + H+ + Palmitoyl-CoA | cytosol | 6.2.1.3 | L21SP5_RS03650 and L21SP5_RS04090 and L21SP5_RS17455 and L21SP5_RS16850 and L21SP5_RS18320 | -
rxn05328_c0: Hexadecanoyl-[acyl-carrier protein]:malonyl-CoA C-acyltransferase(decarboxylating, oxoacyl- and enoyl-reducing) | NADH + H+ + (2E)-Hexadecenoyl-[acp] -> NAD + hexadecanoyl-acp | cytosol | 1.3.1.9, 2.3.1.86 | L21SP5_RS15240 | -
rxn05323_c0: Tetradecanoyl-[acyl-carrier protein]:malonyl-CoA C-acyltransferase(decarboxylating, oxoacyl- and enoyl-reducing) | NADH + 2 H+ + (2E)-Tetradecenoyl-[acp] -> NAD + Myristoyl-ACP | cytosol | 1.3.1.9, 2.3.1.86 | L21SP5_RS15240 | -
rxn05326_c0: Hexanoyl-[acyl-carrier protein]:malonyl-CoA C-acyltransferase(decarboxylating, oxoacyl- and enoyl-reducing) | NADH + H+ + (2E)-Hexenoyl-[acp] -> NAD + Hexanoyl-ACP | cytosol | 1.3.1.9, 2.3.1.86 | L21SP5_RS15240 | -